One subsystem of AGORA2 Escherichia coli DEC6C, a genome-scale metabolic model of Escherichia coli DEC6C, version 2.01: 4 reactions and 8 genes.

1. geranyl-diphosphate diphosphate-lyase [(3R)-linalool-forming]
   Geranyl diphosphate + H2O <=> (3R)-Linalool + Diphosphate  (cytosol)
   Genes: ECDEC6C_RS06170 or WP_000424181.1

2. geranial:NAD+ oxidoreductase
   H2O + NAD+ + trans-Citral <=> Geranic acid + 2 H+ + NADH  (cytosol)
   Genes: WP_000799956.1 or ECDEC6C_RS20905

3. 3-hydroxy-5-methylhex-4-enoyl-CoA:NAD+ oxidoreductase
   3-Hydroxy-5-methylhex-4-enoyl-CoA + NAD+ <=> 5-Methyl-3-oxo-4-hexenoyl-CoA + H+ + NADH  (cytosol)
   Genes: ECDEC6C_RS23150 or ECDEC6C_RS15160

4. 3-hydroxy-3-(4-methylpent-3-en-1-yl)glutaryl-CoA acetate-lyase
   3-Hydroxy-3-(4-methylpent-3-en-1-yl)glutaryl-CoA <=> 7-Methyl-3-oxo-6-octenoyl-CoA + Acetate  (cytosol)
   Genes: WP_000224714.1 or ECDEC6C_RS19810

Subsystem: Geraniol degradation